Vitamin B2 metabolism in Helicobacter pylori Hp M5
Subsystem of AGORA2 Helicobacter pylori Hp M5, a genome-scale metabolic model of Helicobacter pylori Hp M5, version 2.01. It holds 11 reactions and 10 genes.
Reactions are grouped by the subsystem they have in other AGORA2 strains.

1. 3,4-Dihydroxy-2-butanone-4-phosphate synthase (DB4PS), EC 4.1.99.12
   D-ribulose 5-phosphate(2-) => 3,4-dihydroxy-2-butanone 4-phosphate + Formate + H+  (cytoplasm)
   Genes: 992121.3.1121_6.peg

2. riboflavin synthase (RBFSa), EC 2.5.1.9
   4-(1-D-Ribitylamino)-5-aminouracil + 3,4-dihydroxy-2-butanone 4-phosphate => 6,7-Dimethyl-8-(1-D-ribityl)lumazine + 2 H2O + phosphate  (cytoplasm)
   Genes: 992121.3.224_8.peg

3. riboflavin synthase (RBFSb), EC 2.5.1.9
   2 6,7-Dimethyl-8-(1-D-ribityl)lumazine => 4-(1-D-Ribitylamino)-5-aminouracil + Riboflavin  (cytoplasm)
   Genes: 992121.3.206_10.peg

4. Riboflavin Kinase (RBFK), EC 2.7.1.26
   ATP + Riboflavin => ADP + FMN + H+  (cytoplasm)
   Genes: 992121.3.582_17_19.peg

5. FMN Adenylyltransferase (FMNAT), EC 2.7.7.2
   ATP + FMN + H+ => FAD + Diphosphate  (cytoplasm)
   Genes: 992121.3.582_17_19.peg

6. diaminohydroxyphosphoribosylaminopryrimidine deaminase (25drapp) (DHPPDA2), EC 3.5.4.26
   2,5-Diamino-6-(ribosylamino)-4-(3H)-pyrimidinone 5-phosphate + H2O + H+ => 5-Amino-6-(5-phosphoribosylamino)uracil + Ammonium  (cytoplasm)
   Genes: 992121.3.103_2_5.peg

7. 5-amino-6-(5-phosphoribosylamino)uracil reductase (APRAUR), EC 1.1.1.193
   5-Amino-6-(5-phosphoribosylamino)uracil + H+ + NADPH => 5-Amino-6-(5-phosphoribitylamino)uracil + NADP+  (cytoplasm)
   Genes: 992121.3.103_2_5.peg

8. Ferroxidase (FERO), EC 1.16.3.1
   4 Fe2+ + 4 H+ + O2 => 4 Fe3+ + 2 H2O  (cytoplasm)
   Genes: AYS29_RS02235

9. GTP cyclohydrolase II (GTPCII), EC 3.5.4.25
   GTP + 3 H2O => 2,5-Diamino-6-hydroxy-4-(5-phosphoribosylamino)-pyrimidine + Formate + 2 H+ + Diphosphate  (cytoplasm)
   Genes: 992121.3."1118.peg or 992121.3.1121_6".peg

10. diaminohydroxyphosphoribosylaminopyrimidine deaminase (DHPPDA), EC 3.5.4.26
   2,5-Diamino-6-hydroxy-4-(5-phosphoribosylamino)-pyrimidine + H2O + H+ => 5-Amino-6-(5-phosphoribosylamino)uracil + Ammonium  (cytoplasm)
   Genes: AYS29_RS00500 and AYS29_RS00500

11. GTP diphosphokinase (GTPDPK), EC 2.7.6.5
   ATP + GTP => AMP + Guanosine 3-diphosphate 5-triphosphate + H+  (cytoplasm)
   Genes: AYS29_RS05260

Genes: 992121.3.103_2_5.peg, 992121.3.1121_6.peg, AYS29_RS00500, AYS29_RS02235, 992121.3.582_17_19.peg, 992121.3."1118.peg, 992121.3.1121_6".peg, AYS29_RS05260, 992121.3.224_8.peg, 992121.3.206_10.peg